191610.3 (emmamglass/ProbioticsAndWomensHealth): Histidine metabolism
Organism: Corynebacterium atypicum
10 reactions and 12 genes.
The model file names no subsystems; reactions are grouped by the subsystem or pathway that their identifiers have in BiGG, VMH, KEGG or MetaCyc, so a group may be only a fragment of its pathway.
Gene identifiers with a prefix, such as cax:CATYP_05220, appear to be sequence matches in KEGG and can belong to other species.

1. Phosphoribosyladenosine Triphosphate:Pyrophosphate Phosphoribosyltransferase, EC 2.4.2.17
   ATP + PRPP => PPi + H+ + Phosphoribosyl-ATP  (cytosol)
   Genes: cax:CATYP_05220

2. Phosphoribosyl-Atp Pyrophosphatase, EC 3.6.1.31
   Phosphoribosyl-ATP + H2O => PPi + 2 H+ + Phosphoribosyl-AMP  (cytosol)
   Genes: gav:C5O27_15020 or cted:CTEST_06675

3. 1-(5-phospho-D-ribosyl)-AMP 1,6-hydrolase, EC 3.5.4.19
   Phosphoribosyl-AMP + H2O <=> phosphoribosylformiminoaicar-phosphate  (cytosol)
   Genes: cut:CUTER_07125

4. 1-(5-Phosphoribosyl)-5-[(5-Phosphoribosylamino)Methylideneamino]Imidazole-4-Carboxamide Ketol-Isomerase, EC 5.3.1.16
   phosphoribosylformiminoaicar-phosphate <=> phosphoribulosylformimino-AICAR-phosphate  (cytosol)
   Genes: anm:GFC28_3073

5. GLUTAMIDOTRANS-RXN, EC 2.4.2.-, 4.1.3.-, 4.3.2.10
   phosphoribulosylformimino-AICAR-phosphate + L-Glutamine => D-erythro-imidazol-glycerol-phosphate + AICAR + L-Glutamate + H+  (cytosol)
   Genes: cax:CATYP_07080 or cax:CATYP_07095

6. 5-Amino-2-oxopentanoate:2-oxoglutarate aminotransferase, EC 2.6.1.9
   imidazole acetol-phosphate + L-Glutamate <=> L-histidinol-phosphate + 2-Oxoglutarate  (cytosol)
   Genes: cax:CATYP_00485

7. HISTIDPHOS-RXN, EC 3.1.3.15
   H2O + L-histidinol-phosphate => L-Histidinol + Phosphate  (cytosol)
   Genes: cax:CATYP_03000 or ckp:ckrop_1443

8. Histidinol dehydrogenase, EC 1.1.1.23
   NAD + L-Histidinol <=> NADH + H+ + L-Histidinal  (cytosol)
   Genes: cted:CTEST_08720

9. Histidinal dehydrogenase, EC 1.1.1.23
   L-Histidinal + H2O + NAD <=> L-Histidine + NADH + 2 H+  (cytosol)
   Genes: cted:CTEST_08720

10. D-erythro-1-(Imidazol-4-yl)glycerol 3-phosphate hydro-lyase, EC 4.2.1.19
   D-erythro-imidazol-glycerol-phosphate => H2O + imidazole acetol-phosphate  (cytosol)
   Genes: cax:CATYP_07110